Nitrogen metabolism in Salmonella enterica subsp. enterica serovar Typhimurium str. LT2
Subsystem of Salmonella_typhimurium_LT2_SEED_model (yw595/SEED), a genome-scale metabolic model of Salmonella enterica subsp. enterica serovar Typhimurium str. LT2. It holds 6 reactions and 6 genes.
The model file names no subsystems; reactions are grouped by the subsystem or pathway that their identifiers have in BiGG, VMH, KEGG or MetaCyc, so a group may be only a fragment of its pathway.

reaction | equation | compartment | EC | gene rule | PMID
rxn00102: Carbonic acid hydro-lyase | H+ + H2CO3 ⇌ H2O + CO2 | cytosol | 4.2.1.1 | (peg.169) or (peg.4467) | -
rxn03978: ammonia:ferricytochrome-c oxidoreductase | 2 H2O + NH3 + 6 Cytochrome c3+ ⇌ 8 H+ + Nitrite + 6 Cytochrome c2+ | cytosol | 1.7.2.2 | peg.4115 | -
rxn00569: ammonium-hydroxide:NAD(P)+ oxidoreductase | 3 NADPH + 5 H+ + Nitrite → 2 H2O + 3 NADP + NH3 | cytosol | 1.7.1.4 | peg.3354 and peg.3355 | -
rxn00568: ammonium-hydroxide:NADP+ oxidoreductase | 3 NADH + 5 H+ + Nitrite → 2 H2O + 3 NAD + NH3 | cytosol | 1.7.1.4 | peg.3354 and peg.3355 | -
rxn05064: carbamate hydro-lyase | 2 H+ + Carbamate ⇌ CO2 + NH3 | cytosol | 4.2.1.104 | none (spontaneous) | -
rxn01016: ATP:carbamate phosphotransferase | ATP + H+ + Carbamate ⇌ ADP + Carbamoylphosphate | cytosol | 2.7.2.2 | AUTOCOMPLETION | -

Genes: peg.169, peg.4467, peg.3354, peg.3355, peg.4115, AUTOCOMPLETION